Alanine, aspartate and glutamate metabolism in an organism or community that the file does not name
Subsystem of bin5.fa_assembly.RAST.mdl (vicru93/Community-scale-metabolic-modelling-in-AD), a genome-scale metabolic model of an organism or community that the file does not name. It holds 11 reactions and 28 genes.
The model file names no subsystems; reactions are grouped by the subsystem or pathway that their identifiers have in BiGG, VMH, KEGG or MetaCyc, so a group may be only a fragment of its pathway.

1. Succinate-semialdehyde:NAD+ oxidoreductase (rxn00508_c0), EC 1.2.1.16, 1.2.1.24
   H2O + NAD + 4-Oxobutanoate → NADH + Succinate + 2 H+  (cytosol)
   Genes: bin5.fa_assembly.RAST.CDS.1451

2. 2-(Nomega-L-arginino)succinate arginine-lyase (fumarate-forming) (rxn00802_c0), EC 4.3.2.1
   L-Argininosuccinate ⇌ L-Arginine + Fumarate  (cytosol)
   Genes: bin5.fa_assembly.RAST.CDS.1419 and bin5.fa_assembly.RAST.CDS.1419_mRNA

3. L-glutamine:D-fructose-6-phosphate isomerase (deaminating) (rxn00555_c0), EC 2.6.1.16
   L-Glutamine + D-fructose-6-phosphate ⇌ L-Glutamate + D-Glucosamine phosphate  (cytosol)
   Genes: bin5.fa_assembly.RAST.CDS.781_mRNA and bin5.fa_assembly.RAST.CDS.781

4. L-Glutamate:NADP+ oxidoreductase (deaminating) (rxn00184_c0), EC 1.4.1.4, 1.4.1.3
   H2O + NADP + L-Glutamate ⇌ NADPH + NH3 + 2-Oxoglutarate + H+  (cytosol)
   Genes: (bin5.fa_assembly.RAST.CDS.1438_mRNA and bin5.fa_assembly.RAST.CDS.1438) or (bin5.fa_assembly.RAST.CDS.1440_mRNA and bin5.fa_assembly.RAST.CDS.1440 and bin5.fa_assembly.RAST.CDS.1439 and bin5.fa_assembly.RAST.CDS.1439_mRNA)

5. L-Aspartate:2-oxoglutarate aminotransferase (rxn00260_c0), EC 2.6.1.1
   2-Oxoglutarate + L-Aspartate ⇌ L-Glutamate + Oxaloacetate  (cytosol)
   Genes: bin5.fa_assembly.RAST.CDS.1627 or (bin5.fa_assembly.RAST.CDS.1055 and bin5.fa_assembly.RAST.CDS.1055_mRNA) or (bin5.fa_assembly.RAST.CDS.1976_mRNA and bin5.fa_assembly.RAST.CDS.1976)

6. L-Glutamate:NADP+ oxidoreductase (transaminating) (rxn00085_c0), EC 1.4.1.13
   NADP + 2 L-Glutamate ⇌ NADPH + 2-Oxoglutarate + L-Glutamine + H+  (cytosol)
   Genes: bin5.fa_assembly.RAST.CDS.1439 and bin5.fa_assembly.RAST.CDS.1439_mRNA and bin5.fa_assembly.RAST.CDS.1440 and bin5.fa_assembly.RAST.CDS.1440_mRNA and bin5.fa_assembly.RAST.CDS.1438 and bin5.fa_assembly.RAST.CDS.1438_mRNA

7. L-Glutamine amidohydrolase (rxn00189_c0), EC 6.3.5.4, 6.3.5.5, 3.5.1.2, 3.5.1.38
   H2O + L-Glutamine → NH3 + L-Glutamate  (cytosol)
   Genes: bin5.fa_assembly.RAST.CDS.2145_mRNA and bin5.fa_assembly.RAST.CDS.2144_mRNA and bin5.fa_assembly.RAST.CDS.2144 and bin5.fa_assembly.RAST.CDS.1378 and bin5.fa_assembly.RAST.CDS.1378_mRNA and bin5.fa_assembly.RAST.CDS.1893 and bin5.fa_assembly.RAST.CDS.2145 and bin5.fa_assembly.RAST.CDS.1722

8. L-Alanine:2-oxoglutarate aminotransferase (rxn00191_c0), EC 2.6.1.2
   Pyruvate + L-Glutamate → 2-Oxoglutarate + L-Alanine  (cytosol)

9. L-Citrulline:L-aspartate ligase (AMP-forming) (rxn01434_c0), EC 6.3.4.5
   ATP + L-Aspartate + Citrulline → PPi + AMP + 2 H+ + L-Argininosuccinate  (cytosol)
   Genes: bin5.fa_assembly.RAST.CDS.961 and bin5.fa_assembly.RAST.CDS.961_mRNA

10. L-Asparagine amidohydrolase (rxn00342_c0), EC 3.5.1.1, 3.5.1.38
   H2O + L-Asparagine → NH3 + L-Aspartate  (cytosol)
   Genes: bin5.fa_assembly.RAST.CDS.2217_mRNA and bin5.fa_assembly.RAST.CDS.2217

11. L-Aspartate:ammonia ligase (AMP-forming) (rxn00340_c0), EC 6.3.5.4, 6.3.1.1
   ATP + NH3 + L-Aspartate → PPi + AMP + 2 H+ + L-Asparagine  (cytosol)